Butanoate metabolism in Enterobacter cloacae EcWSU1
Subsystem of AGORA2 Enterobacter cloacae EcWSU1, a genome-scale metabolic model of Enterobacter cloacae EcWSU1, version 2.01. It holds 7 reactions and 9 genes.

- (S)-3-hydroxybutanoyl-CoA(4-) <=> (R)-3-hydroxybutanoyl-CoA(4-) in the cytosol. (S)-3-Hydroxybutanoyl-coa[c] 3-epimerase (EC 5.1.2.3), encoded by (g.23417.CDS.3578 or g.23417.CDS.4183) or (g.23417.CDS.4183 or g.23417.CDS.3578).
- (S)-2-Acetolactate + H+ => (R)-Acetoin + CO2 in the cytosol. acetolactate decarboxylase (EC 4.1.1.5), encoded by g.23417.CDS.1473.
- (R)-Acetoin + CoA + NAD+ <=> Acetaldehyde + Acetyl-CoA + H+ + NADH in the cytosol. acetoin dehydrogenase complex (EC 2.3.1.190), no gene assigned.
- R R 2 3 Butanediol + NAD+ <=> (R)-Acetoin + H+ + NADH in the cytosol. R R butanediol dehydrogenase (EC 1.1.1.4), encoded by g.23417.CDS.1720.
- crotonoyl-CoA(4-) + H+ + NADH <=> Butanoyl-CoA + NAD+ in the cytosol. acyl-CoA dehydrogenase (butanoyl-CoA) (EC 1.3.8.1), encoded by g.23417.CDS.542.
- (R)-3-hydroxybutyrate + NAD+ <=> Acetoacetate + H+ + NADH in the cytosol. (R)-3-Hydroxybutanoate:NAD+ oxidoreductase (EC 1.1.1.30), encoded by g.23417.CDS.2003 or g.23417.CDS.1571.
- H2O + NAD+ + Succinic semialdehyde <=> 2 H+ + NADH + Succinate in the cytosol. succinate-semialdehyde dehydrogenase (NAD), reversible (EC 1.2.1.16, 1.2.1.24), encoded by g.23417.CDS.843 or g.23417.CDS.2501.